Glycolysis/gluconeogenesis in an organism or community that the file does not name
Subsystem of Eubacterium_rectale_M104_1_kbase_refined (hzauzqy/Exogenous-Nutrients), a genome-scale metabolic model of an organism or community that the file does not name. It holds 32 reactions and 28 genes.

- H2O + Salicin 6-phosphate → 2-(Hydroxymethyl)phenol + D-Glucose 6-phosphate in the cytosol. 6-phospho-beta-glucosidase (EC 3.2.1.86), encoded by Eubacterium_rectale_M104_1.fna_assembly.RAST.CDS.3088.
- D-Glucose 6-phosphate ⇌ D-Fructose 6-phosphate in the cytosol. Glucose-6-Phosphate Isomerase (EC 5.3.1.9), encoded by Eubacterium_rectale_M104_1.fna_assembly.RAST.CDS.438.
- beta-D-glucose 6-phosphate ⇌ D-Fructose 6-phosphate in the cytosol. beta-D-Glucose 6-phosphate ketol-isomerase (EC 5.3.1.9), encoded by Eubacterium_rectale_M104_1.fna_assembly.RAST.CDS.438.
- ATP + D-Fructose 6-phosphate → ADP + D-Fructose 1,6-bisphosphate + H+ in the cytosol. Phosphofructokinase (EC 2.7.1.11), encoded by Eubacterium_rectale_M104_1.fna_assembly.RAST.CDS.2121 or Eubacterium_rectale_M104_1.fna_assembly.RAST.CDS.514.
- D-Fructose 1,6-bisphosphate ⇌ Dihydroxyacetone phosphate + Glyceraldehyde 3-phosphate in the cytosol. Fructose-Bisphosphate Aldolase (EC 4.1.2.13), encoded by Eubacterium_rectale_M104_1.fna_assembly.RAST.CDS.2360.
- Dihydroxyacetone phosphate ⇌ Glyceraldehyde 3-phosphate in the cytosol. Triose-Phosphate Isomerase (EC 5.3.1.1), encoded by Eubacterium_rectale_M104_1.fna_assembly.RAST.CDS.1609.
- Glyceraldehyde 3-phosphate + NAD+ + phosphate ⇌ 3-Phospho-D-glyceroyl phosphate + H+ + NADH in the cytosol. Glyceraldehyde-3-Phosphate Dehydrogenase (EC 1.2.1.12, 1.2.1.59), encoded by Eubacterium_rectale_M104_1.fna_assembly.RAST.CDS.1611.
- 3-Phospho-D-glyceroyl phosphate + H2O → 3-Phospho-D-glycerate + H+ + phosphate in the cytosol. Acylphosphatase (EC 3.6.1.7), encoded by Eubacterium_rectale_M104_1.fna_assembly.RAST.CDS.404.
- 3-Phospho-D-glycerate + ATP ⇌ 3-Phospho-D-glyceroyl phosphate + ADP in the cytosol. Phosphoglycerate Kinase (EC 2.7.2.3), encoded by Eubacterium_rectale_M104_1.fna_assembly.RAST.CDS.1610.
- D-Glycerate 2-phosphate ⇌ 3-Phospho-D-glycerate in the cytosol. Phosphoglycerate Mutase (EC 5.4.2.1, 5.4.2.11, 5.4.2.12), encoded by Eubacterium_rectale_M104_1.fna_assembly.RAST.CDS.1608.
- D-Fructose 1,6-bisphosphate + H2O → D-Fructose 6-phosphate + phosphate in the cytosol. Fructose-Bisphosphatase (EC 3.1.3.11), encoded by Eubacterium_rectale_M104_1.fna_assembly.RAST.CDS.1677 or Eubacterium_rectale_M104_1.fna_assembly.RAST.CDS.2247.
- D-Glucose 1-phosphate ⇌ D-Glucose 6-phosphate in the cytosol. Phosphoglucomutase (EC 5.4.2.2, 5.4.2.5, 5.4.2.8), encoded by Eubacterium_rectale_M104_1.fna_assembly.RAST.CDS.884.
- H2O + Salicin 6-phosphate → 2-(Hydroxymethyl)phenol + beta-D-glucose 6-phosphate in the cytosol. Salicin 6 phosphate glucohydrolase, encoded by Eubacterium_rectale_M104_1.fna_assembly.RAST.CDS.3088.
- Arbutin 6-phosphate + H2O → D-Glucose 6-phosphate + Hydroquinone in the cytosol. Arbutin 6-phosphate glucohydrolase (EC 3.2.1.86), encoded by Eubacterium_rectale_M104_1.fna_assembly.RAST.CDS.3088.
- Arbutin 6-phosphate + H2O → beta-D-glucose 6-phosphate + Hydroquinone in the cytosol. Arbutin 6-phosphate glucohydrolase, encoded by Eubacterium_rectale_M104_1.fna_assembly.RAST.CDS.3088.
- Acetate + ATP + CoA → Acetyl-CoA + AMP + Diphosphate in the cytosol. Acetyl Coenzyme A Synthetase (EC 6.2.1.1), no gene assigned.
- Ethanol + NAD+ ⇌ Acetaldehyde + H+ + NADH in the cytosol. alcohol dehydrogenase (ethanol) (EC 1.1.1.1, 1.1.1.71), encoded by Eubacterium_rectale_M104_1.fna_assembly.RAST.CDS.272 or Eubacterium_rectale_M104_1.fna_assembly.RAST.CDS.1784 or Eubacterium_rectale_M104_1.fna_assembly.RAST.CDS.1945.
- 6-Phospho-beta-D-glucosyl-(1,4)-D-glucose + H2O → D-Glucose 6-phosphate + D-glucose in the cytosol. 6-phospho-beta-glucosidase, encoded by Eubacterium_rectale_M104_1.fna_assembly.RAST.CDS.3088.
- beta D-glucose ⇌ D-glucose in the cytosol. aldose 1-epimerase (glucose), reversible, encoded by Eubacterium_rectale_M104_1.fna_assembly.RAST.CDS.2679.
- ATP + D-glucose → ADP + D-Glucose 6-phosphate + H+ in the cytosol. Hexokinase (D-Glucose:ATP) (EC 2.7.1.1, 2.7.1.2), encoded by Eubacterium_rectale_M104_1.fna_assembly.RAST.CDS.1155.
- D-Glycerate 2-phosphate ⇌ H2O + Phosphoenolpyruvate in the cytosol. Enolase (EC 4.2.1.11), encoded by Eubacterium_rectale_M104_1.fna_assembly.RAST.CDS.994.
- ADP + H+ + Phosphoenolpyruvate → ATP + Pyruvate in the cytosol. Pyruvate Kinase (EC 2.7.1.40), encoded by Eubacterium_rectale_M104_1.fna_assembly.RAST.CDS.1401.
- L-lactate + NAD+ ⇌ H+ + NADH + Pyruvate in the cytosol. L-Lactate Dehydrogenase (EC 1.1.1.27), encoded by Eubacterium_rectale_M104_1.fna_assembly.RAST.CDS.620 or Eubacterium_rectale_M104_1.fna_assembly.RAST.CDS.2681.
- ATP + phosphate + Pyruvate → AMP + H+ + Phosphoenolpyruvate + Diphosphate in the cytosol. Pyruvate,phosphate dikinase. (EC 2.7.9.1), encoded by Eubacterium_rectale_M104_1.fna_assembly.RAST.CDS.2955.
- GDP + H+ + Phosphoenolpyruvate → GTP + Pyruvate in the cytosol. GTP:Pyruvate O2-Phosphotransferase, encoded by Eubacterium_rectale_M104_1.fna_assembly.RAST.CDS.1401.
- CDP + H+ + Phosphoenolpyruvate → CTP + Pyruvate in the cytosol. CTP:Pyruvate O2-Phosphotransferase, encoded by Eubacterium_rectale_M104_1.fna_assembly.RAST.CDS.1401.
- H+ + Phosphoenolpyruvate + UDP → Pyruvate + UTP in the cytosol. UTP:Pyruvate O2-Phosphotransferase, encoded by Eubacterium_rectale_M104_1.fna_assembly.RAST.CDS.1401.
- dADP + H+ + Phosphoenolpyruvate → dATP + Pyruvate in the cytosol. DATP:Pyruvate O2-Phosphotransferase (EC 2.7.1.40), encoded by Eubacterium_rectale_M104_1.fna_assembly.RAST.CDS.1401.
- dGDP + H+ + Phosphoenolpyruvate → dGTP + Pyruvate in the cytosol. DATP:Pyruvate O2-Phosphotransferase, encoded by Eubacterium_rectale_M104_1.fna_assembly.RAST.CDS.1401.
- ATP + D-Fructose 1-phosphate → ADP + D-Fructose 1,6-bisphosphate + H+ in the cytosol. fructose-1-phosphate kinase (EC 2.7.1.56), encoded by Eubacterium_rectale_M104_1.fna_assembly.RAST.CDS.168.
- ATP + D-Glucose 1-phosphate + H+ → ADP alpha-D-glucoside(2-) + Diphosphate in the cytosol. glucose-1-phosphate adenylyltransferase (EC 2.7.7.27), encoded by (Eubacterium_rectale_M104_1.fna_assembly.RAST.CDS.3193 or Eubacterium_rectale_M104_1.fna_assembly.RAST.CDS.2581) and (Eubacterium_rectale_M104_1.fna_assembly.RAST.CDS.2580 or Eubacterium_rectale_M104_1.fna_assembly.RAST.CDS.3194).
- ATP + D-Tagatose 6-phosphate → ADP + H+ + D-Tagatose 1,6-biphosphate in the cytosol. Phosphofructokinase (EC 2.7.1.11, 2.7.1.144, 2.7.1.56), encoded by Eubacterium_rectale_M104_1.fna_assembly.RAST.CDS.2121 or Eubacterium_rectale_M104_1.fna_assembly.RAST.CDS.514.

Genes: Eubacterium_rectale_M104_1.fna_assembly.RAST.CDS.3088, Eubacterium_rectale_M104_1.fna_assembly.RAST.CDS.404, Eubacterium_rectale_M104_1.fna_assembly.RAST.CDS.272, Eubacterium_rectale_M104_1.fna_assembly.RAST.CDS.1784, Eubacterium_rectale_M104_1.fna_assembly.RAST.CDS.1945, Eubacterium_rectale_M104_1.fna_assembly.RAST.CDS.994, Eubacterium_rectale_M104_1.fna_assembly.RAST.CDS.2360, Eubacterium_rectale_M104_1.fna_assembly.RAST.CDS.1677, Eubacterium_rectale_M104_1.fna_assembly.RAST.CDS.2247, Eubacterium_rectale_M104_1.fna_assembly.RAST.CDS.168, Eubacterium_rectale_M104_1.fna_assembly.RAST.CDS.438, Eubacterium_rectale_M104_1.fna_assembly.RAST.CDS.2679, Eubacterium_rectale_M104_1.fna_assembly.RAST.CDS.1611, Eubacterium_rectale_M104_1.fna_assembly.RAST.CDS.3193, Eubacterium_rectale_M104_1.fna_assembly.RAST.CDS.2581, Eubacterium_rectale_M104_1.fna_assembly.RAST.CDS.2580, Eubacterium_rectale_M104_1.fna_assembly.RAST.CDS.3194, Eubacterium_rectale_M104_1.fna_assembly.RAST.CDS.1155, Eubacterium_rectale_M104_1.fna_assembly.RAST.CDS.620, Eubacterium_rectale_M104_1.fna_assembly.RAST.CDS.2681, Eubacterium_rectale_M104_1.fna_assembly.RAST.CDS.2121, Eubacterium_rectale_M104_1.fna_assembly.RAST.CDS.514, Eubacterium_rectale_M104_1.fna_assembly.RAST.CDS.1610, Eubacterium_rectale_M104_1.fna_assembly.RAST.CDS.1608, Eubacterium_rectale_M104_1.fna_assembly.RAST.CDS.884, Eubacterium_rectale_M104_1.fna_assembly.RAST.CDS.2955, Eubacterium_rectale_M104_1.fna_assembly.RAST.CDS.1401, Eubacterium_rectale_M104_1.fna_assembly.RAST.CDS.1609